Citrate cycle (TCA cycle) in Chlamydia pneumoniae J138
Subsystem of 138677.3 (emmamglass/Bacterial_Pathogens_GENRE_Database), a genome-scale metabolic model of Chlamydia pneumoniae J138. It holds 9 reactions and 11 genes.
The model file names no subsystems; reactions are grouped by the subsystem or pathway that their identifiers have in BiGG, VMH, KEGG or MetaCyc, so a group may be only a fragment of its pathway.
The model names genes by KEGG entries, such as hyf:DTO96_101282. These are probably homologs, not this organism's own genes.

1. Aconitate Hydratase, EC 4.2.1.3, 4.2.1.4
   Citrate ⇌ H2O + cis-Aconitate  (cytosol)
   Genes: hyf:DTO96_101282

2. Aconitate Hydratase, Cytoplasmic, Putative / Citrate Hydro-Lyase/Aconitase, Putative, EC 4.2.1.3
   cis-Aconitate + H2O ⇌ Isocitrate  (cytosol)
   Genes: hyf:DTO96_101282

3. Complex_II, EC 1.3.5.1
   Succinate + Q ⇌ Fumarate + QH2  (cytosol)
   Genes: cpa:CP_1082 or cpn:CPn0788 or cpn:CPn0789

4. Fumarate Hydratase, EC 4.2.1.2
   L-Malate ⇌ H2O + Fumarate  (cytosol)
   Genes: cpn:CPn1013

5. Succinate Thiokinase, EC 6.2.1.5
   ATP + CoA + Succinate ⇌ ADP + Phosphate + Succinyl-CoA  (cytosol)
   Genes: cpn:CPn0973 or cpn:CPn0974

6. 2-oxoacid dehydrogenase family protein, EC 2.3.1.61
   Dihydrolipoamide-E + Succinyl-CoA ⇌ S-Succinyldihydrolipoamide-E + CoA  (cytosol)
   Genes: cpa:CP_0225 or cpn:CPn0377

7. 2-oxoglutarate dehydrogenase E1 component, putative / oxoglutarate decarboxylase, putative / alpha-ketoglutaric dehydrogenase, putative, EC 1.2.4.2
   3-Carboxy-1-hydroxypropyl-ThPP + Enzyme N6-(lipoyl)lysine ⇌ TPP + S-Succinyldihydrolipoamide-E  (cytosol)
   Genes: cpn:CPn0378

8. 2-Oxoglutarate Dehydrogenase E1 Component, Putative / Oxoglutarate Decarboxylase, Putative / Alpha-Ketoglutaric Dehydrogenase, Putative, EC 1.2.4.2
   2-Oxoglutarate + TPP + H+ → 3-Carboxy-1-hydroxypropyl-ThPP + CO2  (cytosol)
   Genes: cpn:CPn0378

9. Malate Dehydrogenase (Nad), EC 1.1.1.299, 1.1.1.37
   L-Malate + NAD ⇌ NADH + Oxaloacetate + H+  (cytosol)
   Genes: cpn:CPn1028

Genes: cpa:CP_0225, cpn:CPn0377, hyf:DTO96_101282, cpa:CP_1082, cpn:CPn0788, cpn:CPn0789, cpn:CPn0973, cpn:CPn0974, cpn:CPn0378, cpn:CPn1028, cpn:CPn1013